One subsystem of EMBL GEMs Helicobacter pylori 26695, a genome-scale metabolic model of Helicobacter pylori 26695: 48 reactions and 2 genes.
The model file names no subsystems; reactions are grouped by the subsystem or pathway that their identifiers have in BiGG, VMH, KEGG or MetaCyc, so a group may be only a fragment of its pathway.

- 2',3'-Cyclic AMP [extracellular space] <-> 2',3'-Cyclic AMP [periplasm]. 23cAMP transport via diffusion (extracellular to periplasm), no gene assigned.
- 2',3'-Cyclic CMP [extracellular space] <-> 2',3'-Cyclic CMP [periplasm]. 23cCMP transport via diffusion (extracellular to periplasm), no gene assigned.
- 2',3'-Cyclic GMP [extracellular space] <-> 2',3'-Cyclic GMP [periplasm]. 23cGMP transport via diffusion (extracellular to periplasm), no gene assigned.
- L-alanine-D-glutamate-meso-2,6-diaminoheptanedioate [extracellular space] <-> L-alanine-D-glutamate-meso-2,6-diaminoheptanedioate [periplasm]. LalaDgluMdap (tripeptide) transport via diffusion (extracellular to periplasm), no gene assigned.
- L-alanine-D-glutamate-meso-2,6-diaminoheptanedioate-D-alanine [extracellular space] <-> L-alanine-D-glutamate-meso-2,6-diaminoheptanedioate-D-alanine [periplasm]. LalaDgluMdapDala (pentapeptide) transport via diffusion (extracellular to periplasm), no gene assigned.
- Acetoacetate [extracellular space] <-> Acetoacetate [periplasm]. Acetoacetate transport via diffusion (extracellular to periplasm), no gene assigned.
- Acetate [extracellular space] <-> Acetate [periplasm]. Acetate transport via diffusion (extracellular to periplasm), encoded by NP_207609.1 or NP_207916.1.
- Adenine [extracellular space] <-> Adenine [periplasm]. Adenine transport via diffusion (extracellular to periplasm), no gene assigned.
- N-Acetyl-D-glucosamine(anhydrous)N-Acetylmuramic acid [extracellular space] <-> N-Acetyl-D-glucosamine(anhydrous)N-Acetylmuramic acid [periplasm]. GlcNAc-anhMurNAc transport via diffusion (extracellular to periplasm), no gene assigned.
- L-Arginine [extracellular space] <-> L-Arginine [periplasm]. L-arginine transport via diffusion (extracellular to periplasm), no gene assigned.
- Butyrate (n-C4:0) [extracellular space] <-> Butyrate (n-C4:0) [periplasm]. Butyrate transport via diffusion (extracellular to periplasm), encoded by NP_207609.1 or NP_207916.1.
- Calcium [extracellular space] <-> Calcium [periplasm]. Calcium (Ca+2) transport via diffusion (extracellular to periplasm) (EC 3.6.3.8), encoded by NP_207609.1 or NP_207916.1.
- Cadmium [extracellular space] <-> Cadmium [periplasm]. Cadmium (Cd+2) transport via diffusion (extracellular to periplasm), encoded by NP_207609.1 or NP_207916.1.
- Cys-Gly [extracellular space] <-> Cys-Gly [periplasm]. L-Cysteinylglycine transport via diffusion (extracellular to periplasm), no gene assigned.
- Chloride [extracellular space] <-> Chloride [periplasm]. Chloride (Cl-1) transport via diffusion (extracellular to periplasm), encoded by NP_207609.1 or NP_207916.1.
- CO2 [extracellular space] <-> CO2 [periplasm]. CO2 transport via diffusion (extracellular to periplasm), encoded by NP_207609.1 or NP_207916.1.
- Co2+ [extracellular space] <-> Co2+ [periplasm]. Cobalt (Co+2) transport via diffusion (extracellular to periplasm), encoded by NP_207609.1 or NP_207916.1.
- Cu2+ [extracellular space] <-> Cu2+ [periplasm]. Copper (Cu+2) transport via diffusion (extracellular to periplasm), encoded by NP_207609.1 or NP_207916.1.
- Ethanol [extracellular space] <-> Ethanol [periplasm]. Ethanol transport via diffusion (extracellular to periplasm), encoded by NP_207609.1 or NP_207916.1.
- Formamide [extracellular space] <-> Formamide [periplasm]. Formamide transport via diffusion extracellular to periplasm, no gene assigned.
- Formate [extracellular space] <-> Formate [periplasm]. Formate transport via diffusion (extracellular to periplasm), encoded by NP_207609.1 or NP_207916.1.
- D-Glucuronate [extracellular space] <-> D-Glucuronate [periplasm]. D-glucuronat transport via diffusion (extracellular to periplasm), encoded by NP_207609.1 or NP_207916.1.
- Glycerol [extracellular space] <-> Glycerol [periplasm]. Glycerol transport via diffusion (extracellular to periplasm), encoded by NP_207609.1 or NP_207916.1.
- Guanosine [extracellular space] <-> Guanosine [periplasm]. Guanosine transport via diffusion (extracellular to periplasm), no gene assigned.
- H2O [extracellular space] <-> H2O [periplasm]. H2O transport via diffusion (extracellular to periplasm), encoded by NP_207609.1 or NP_207916.1 (can also be spontaneous).
- H2 [extracellular space] <-> H2 [periplasm]. Hydrogen transport via diffusion (extracellular to periplasm), encoded by NP_207609.1 or NP_207916.1.
- H+ [extracellular space] <-> H+ [periplasm]. Proton transport via diffusion (extracellular to periplasm), encoded by NP_207609.1 or NP_207916.1.
- Hypoxanthine [extracellular space] <-> Hypoxanthine [periplasm]. Hypoxanthine transport via diffusion (extracellular to periplasm), encoded by NP_207609.1 or NP_207916.1.
- L-Isoleucine [extracellular space] <-> L-Isoleucine [periplasm]. L-isoleucine transport via diffusion (extracellular to periplasm), encoded by NP_207609.1 or NP_207916.1.
- Potassium [extracellular space] <-> Potassium [periplasm]. Potassium transport via diffusion (extracellular to periplasm), encoded by NP_207609.1 or NP_207916.1.
- L-Leucine [extracellular space] <-> L-Leucine [periplasm]. L-leucine transport via diffusion (extracellular to periplasm), encoded by NP_207609.1 or NP_207916.1.
- L-Lysine [extracellular space] <-> L-Lysine [periplasm]. L-lysine transport via diffusion (extracellular to periplasm), encoded by NP_207609.1 or NP_207916.1.
- Methanol [extracellular space] <-> Methanol [periplasm]. Methanol transport via diffusion (extracellular to periplasm), encoded by NP_207609.1 or NP_207916.1.
- Magnesium [extracellular space] <-> Magnesium [periplasm]. Magnesium (Mg+2) transport via diffusion (extracellular to periplasm), encoded by NP_207609.1 or NP_207916.1.
- Mn2+ [extracellular space] <-> Mn2+ [periplasm]. Manganese (Mn+2) transport via diffusion (extracellular to periplasm), encoded by NP_207609.1 or NP_207916.1.
- Sodium [extracellular space] <-> Sodium [periplasm]. Sodium transport via diffusion (extracellular to periplasm), encoded by NP_207609.1 or NP_207916.1.
- Ammonium [extracellular space] <-> Ammonium [periplasm]. Ammonia transport via diffusion (extracellular to periplasm), encoded by NP_207609.1 or NP_207916.1 (can also be spontaneous).
- Nickel [extracellular space] <-> Nickel [periplasm]. Nickel transport via diffusion (extracellular to periplasm), encoded by NP_207609.1 or NP_207916.1.
- Nitrite [extracellular space] <-> Nitrite [periplasm]. Nitrite transport via diffusion (extracellular to periplasm), encoded by NP_207609.1 or NP_207916.1.
- Nitrate [extracellular space] <-> Nitrate [periplasm]. Nitrate transport via diffusion (extracellular to periplasm), encoded by NP_207609.1 or NP_207916.1.
- Phosphate [extracellular space] <-> Phosphate [periplasm]. Phosphate transport via diffusion (extracellular to periplasm), encoded by NP_207609.1 or NP_207916.1.
- Propionate (n-C3:0) [extracellular space] <-> Propionate (n-C3:0) [periplasm]. Propionate transport via diffusion, encoded by NP_207609.1 or NP_207916.1.
- L-Prolinylglycine [extracellular space] <-> L-Prolinylglycine [periplasm]. L-Prolinylglycine transport via diffusion (extracellular to periplasm), no gene assigned.
- Putrescine [extracellular space] <-> Putrescine [periplasm]. Putrescine transport via diffusion (extracellular to periplasm), no gene assigned.
- Pyruvate [extracellular space] <-> Pyruvate [periplasm]. Pyruvate transport via diffusion (extracellular to periplasm), encoded by NP_207609.1 or NP_207916.1.
- Sulfate [extracellular space] <-> Sulfate [periplasm]. Sulfate transport via diffusion (extracellular to periplasm), encoded by NP_207609.1 or NP_207916.1.
- L-Valine [extracellular space] <-> L-Valine [periplasm]. L-valine transport via diffusion (extracellular to periplasm), encoded by NP_207609.1 or NP_207916.1.
- Zinc [extracellular space] <-> Zinc [periplasm]. Zinc (Zn+2) transport via diffusion (extracellular to periplasm), encoded by NP_207609.1 or NP_207916.1.

Genes: NP_207609.1, NP_207916.1

Subsystem: Transport, Outer Membrane Porin